The Consensus Genome-Scale Metabolic Model of Yeast (hongzhonglu/digital_cell_course): Transport [c, e]
Organism: Saccharomyces cerevisiae S288C
215 reactions and 100 genes.

reaction | equation | compartment | EC | gene rule | PMID
ATPase, cytosolic | ATP [cytoplasm] + H2O [cytoplasm] -> ADP [cytoplasm] + H+ [extracellular] + phosphate [cytoplasm] | several | 3.6.1.5, 3.6.3.6 | (PMP1 and PMP2 and PMA1) or (PMP1 and PMP2 and PMA2) or YND1 | 10409709
(R,R)-butanediol transport | (R,R)-2,3-butanediol [cytoplasm] <-> (R,R)-2,3-butanediol [extracellular] | several | - | - | 10938079
2-methylbutyl transport | 2-methylbutyl acetate [cytoplasm] -> 2-methylbutyl acetate [extracellular] | several | - | - | 10653746
4-aminobutyrate transport | gamma-aminobutyrate [extracellular] + H+ [extracellular] -> gamma-aminobutyrate [cytoplasm] + H+ [cytoplasm] | several | - | UGA4 or PUT4 | -
5-formyltetrahydrofolic acid transport | 5-formyltetrahydrofolic acid [extracellular] <-> 5-formyltetrahydrofolic acid [cytoplasm] | several | - | - | 8573145
acetic ester transport | ethyl acetate [cytoplasm] -> ethyl acetate [extracellular] | several | - | - | 10653746
adenine transport | adenine [extracellular] + H+ [extracellular] -> adenine [cytoplasm] + H+ [cytoplasm] | several | - | FCY2 or FCY21 or FCY22 | -
adenosine transport | adenosine [extracellular] + H+ [extracellular] -> adenosine [cytoplasm] + H+ [cytoplasm] | several | - | FUN26 | 10827169
ammonia transport | ammonium [extracellular] <-> ammonium [cytoplasm] | several | - | ATO3 or MEP1 or MEP2 or MEP3 | 12966084
cytidine transport | cytidine [extracellular] + H+ [extracellular] -> cytidine [cytoplasm] + H+ [cytoplasm] | several | - | FUN26 | 10827170
cytosine transport | cytosine [extracellular] + H+ [extracellular] -> cytosine [cytoplasm] + H+ [cytoplasm] | several | - | FCY2 or FCY21 or FCY22 or TPN1 | -
D-fructose transport | D-fructose [extracellular] -> D-fructose [cytoplasm] | several | - | HXT15 or HXT7 or HXT6 or HXT3 or HXT13 or HXT10 or HXT4 or HXT1 or HXT5 or HXT8 or HXT9 or HXT16 or HXT2 or HXT17 or HXT11 | -
D-mannose transport | D-mannose [extracellular] + H+ [extracellular] -> D-mannose [cytoplasm] + H+ [cytoplasm] | several | - | HXT15 or HXT7 or HXT1 or HXT6 or HXT3 or HXT13 or HXT10 or HXT5 or HXT8 or HXT9 or HXT16 or HXT17 or HXT11 | -
episterol transport | episterol [extracellular] <-> episterol [cytoplasm] | several | - | PDR11 or AUS1 | 12077145
ergosterol transport | ergosterol [extracellular] <-> ergosterol [cytoplasm] | several | - | PDR11 or AUS1 | 12077145
fecosterol transport | fecosterol [extracellular] <-> fecosterol [cytoplasm] | several | - | PDR11 or AUS1 | 12077145
folic acid transport | folate [extracellular] <-> folate [cytoplasm] | several | - | - | 15215118
glucose transport | D-glucose [extracellular] -> D-glucose [cytoplasm] | several | - | HXT15 or MPH2 or HXT7 or HXT6 or HXT3 or STL1 or HXT13 or HXT10 or HXT4 or HXT1 or HXT5 or HXT8 or HXT9 or HXT16 or MPH3 or GAL2 or HXT2 or HXT17 or HXT11 or CIN10 | 10618490
glycine transport | H+ [extracellular] + L-glycine [extracellular] <-> H+ [cytoplasm] + L-glycine [cytoplasm] | several | - | AGP1 or GAP1 or TAT2 or PUT4 or DIP5 | 9573211
guanine transport | guanine [extracellular] + H+ [extracellular] <-> guanine [cytoplasm] + H+ [cytoplasm] | several | - | FCY2 or FCY21 or FCY22 | -
inositol transport | H+ [extracellular] + myo-inositol [extracellular] -> H+ [cytoplasm] + myo-inositol [cytoplasm] | several | - | ITR1 or ITR2 | -
iron (II) transport | iron(2+) [extracellular] -> iron(2+) [cytoplasm] | several | - | FET4 or FET3 | 9115232
isoamyl acetate transport | isoamyl acetate [cytoplasm] -> isoamyl acetate [extracellular] | several | - | - | 10653746
isobutyl acetate transport | isobutyl acetate [cytoplasm] -> isobutyl acetate [extracellular] | several | - | - | 10653746
L-alanine transport | H+ [extracellular] + L-alanine [extracellular] <-> H+ [cytoplasm] + L-alanine [cytoplasm] | several | - | AGP1 or GAP1 or PUT4 or DIP5 | 7495881, 9489675
L-arganine transport | H+ [extracellular] + L-arginine [extracellular] <-> H+ [cytoplasm] + L-arginine [cytoplasm] | several | - | CAN1 or GAP1 or ALP1 | -
L-asparagine transport | H+ [extracellular] + L-asparagine [extracellular] <-> H+ [cytoplasm] + L-asparagine [cytoplasm] | several | - | AGP1 or GNP1 or GAP1 or DIP5 | 8660458
L-aspartate transport | H+ [extracellular] + L-aspartate [extracellular] <-> H+ [cytoplasm] + L-aspartate [cytoplasm] | several | - | AGP3 or GAP1 or DIP5 | -
L-cystine transport | H+ [extracellular] + L-cysteine [extracellular] <-> H+ [cytoplasm] + L-cysteine [cytoplasm] | several | - | BAP2 or TAT1 or AGP1 or BAP3 or GNP1 or GAP1 or TAT2 | 9573211
L-glutamate transport | H+ [extracellular] + L-glutamate [extracellular] <-> H+ [cytoplasm] + L-glutamate [cytoplasm] | several | - | AGP1 or AGP3 or GAP1 or DIP5 | -
L-glutamine transport | H+ [extracellular] + L-glutamine [extracellular] <-> H+ [cytoplasm] + L-glutamine [cytoplasm] | several | - | AGP1 or GNP1 or GAP1 or DIP5 | -
L-isoleucine transport | H+ [extracellular] + L-isoleucine [extracellular] <-> H+ [cytoplasm] + L-isoleucine [cytoplasm] | several | - | BAP2 or TAT1 or AGP1 or BAP3 or GAP1 | -
L-leucine transport | H+ [extracellular] + L-leucine [extracellular] <-> H+ [cytoplasm] + L-leucine [cytoplasm] | several | - | BAP2 or TAT1 or AGP1 or BAP3 or GNP1 or GAP1 | -
L-lysine transport | H+ [extracellular] + L-lysine [extracellular] <-> H+ [cytoplasm] + L-lysine [cytoplasm] | several | - | GAP1 or LYP1 | -
L-methionine transport | H+ [extracellular] + L-methionine [extracellular] <-> H+ [cytoplasm] + L-methionine [cytoplasm] | several | - | BAP2 or AGP1 or BAP3 or GNP1 or MUP1 or MUP3 or GAP1 | -
L-phenylalanine transport | H+ [extracellular] + L-phenylalanine [extracellular] <-> H+ [cytoplasm] + L-phenylalanine [cytoplasm] | several | - | BAP2 or AGP1 or BAP3 or GAP1 or TAT2 | -
L-proline transport | H+ [extracellular] + L-proline [extracellular] <-> H+ [cytoplasm] + L-proline [cytoplasm] | several | - | GAP1 or PUT4 | -
L-serine transport | H+ [extracellular] + L-serine [extracellular] <-> H+ [cytoplasm] + L-serine [cytoplasm] | several | - | AGP1 or GNP1 or AGP3 or GAP1 or DIP5 or TMS1 | -
L-threonine transport | H+ [extracellular] + L-threonine [extracellular] <-> H+ [cytoplasm] + L-threonine [cytoplasm] | several | - | AGP1 or GNP1 or GAP1 | 9489675
L-tryptophan transport | H+ [extracellular] + L-tryptophan [extracellular] <-> H+ [cytoplasm] + L-tryptophan [cytoplasm] | several | - | BAP2 or TAT1 or BAP3 or GAP1 or TAT2 | 9573211
L-tyrosine transport | H+ [extracellular] + L-tyrosine [extracellular] <-> H+ [cytoplasm] + L-tyrosine [cytoplasm] | several | - | BAP2 or TAT1 or AGP1 or BAP3 or GAP1 or TAT2 | -
L-valine transport | H+ [extracellular] + L-valine [extracellular] <-> H+ [cytoplasm] + L-valine [cytoplasm] | several | - | BAP2 or TAT1 or AGP1 or BAP3 or GAP1 | -
lanosterol transport | lanosterol [extracellular] <-> lanosterol [cytoplasm] | several | - | PDR11 or AUS1 | 12077145
nicotinate transport | nicotinate [extracellular] <-> nicotinate [cytoplasm] | several | - | TNA1 | 10869563
phenethyl acetate transport | phenethyl acetate [cytoplasm] -> phenethyl acetate [extracellular] | several | - | - | 10653746
phosphate transport | H+ [extracellular] + phosphate [extracellular] <-> H+ [cytoplasm] + phosphate [cytoplasm] | several | - | PHO89 or PHO87 or PHO90 or PHO84 or PHO91 | -
potassium transport | H+ [extracellular] + potassium [extracellular] <-> H+ [cytoplasm] + potassium [cytoplasm] | several | - | NHX1 or TRK1 | 3043197
putrescine transport | H+ [cytoplasm] + putrescine [extracellular] <-> H+ [extracellular] + putrescine [cytoplasm] | several | - | TPO1 or TPO4 | 9920864
sodium proton antiporter | H+ [extracellular] + sodium [cytoplasm] <-> H+ [cytoplasm] + sodium [extracellular] | several | - | NHX1 or NHA1 | -
spermidine transport | H+ [cytoplasm] + spermidine [extracellular] <-> H+ [extracellular] + spermidine [cytoplasm] | several | - | AGP2 or DUR3 or GAP1 or TPO1 or TPO4 or SAM3 | 17218313, 9920864
spermine transport | H+ [cytoplasm] + spermine [extracellular] <-> H+ [extracellular] + spermine [cytoplasm] | several | - | TPO2 or TPO1 or TPO4 or TPO3 | 9920864
sulfate uniport | sulphate [extracellular] -> sulphate [cytoplasm] | several | - | SUL1 or SUL2 | -
taurine transport | taurine [cytoplasm] <-> taurine [extracellular] | several | - | - | 8293962
thiamine transport | H+ [extracellular] + thiamine [extracellular] -> H+ [cytoplasm] + thiamine [cytoplasm] | several | - | THI7 or NRT1 or THI72 | -
uracil transport | H+ [extracellular] + uracil [extracellular] -> H+ [cytoplasm] + uracil [cytoplasm] | several | - | FUR4 | -
urea transport | 2 H+ [extracellular] + urea [extracellular] <-> 2 H+ [cytoplasm] + urea [cytoplasm] | several | - | DUR3 | -
water diffusion | H2O [extracellular] <-> H2O [cytoplasm] | several | - | AQY2 or AQY1 | 9765289
2-isopropylmalate transport | 2-isopropylmalate [cytoplasm] <-> 2-isopropylmalate [extracellular] | several | - | - | -
2-methyl-1-butanol transport | 2-methylbutanol [cytoplasm] <-> 2-methylbutanol [extracellular] | several | - | - | -
2-methylbutanal transport | 2-methylbutanal [cytoplasm] <-> 2-methylbutanal [extracellular] | several | - | - | -
2-methylpropanal transport | isobutyraldehyde [cytoplasm] <-> isobutyraldehyde [extracellular] | several | - | - | -
2-phenylethanol transport | 2-phenylethanol [extracellular] <-> 2-phenylethanol [cytoplasm] | several | - | - | -
3-methyl-oxopentanoate trasport | (S)-3-methyl-2-oxopentanoate [extracellular] <-> (S)-3-methyl-2-oxopentanoate [cytoplasm] | several | - | - | -
3-methylbutanal transport | 3-methylbutanal [cytoplasm] <-> 3-methylbutanal [extracellular] | several | - | - | -
4-aminobenzoate transport | 4-aminobenzoate [cytoplasm] <-> 4-aminobenzoate [extracellular] | several | - | - | -
7,8-diaminononanoate transport | 7,8-diaminononanoate [extracellular] <-> 7,8-diaminononanoate [cytoplasm] | several | - | - | -
acetaldehyde transport | acetaldehyde [extracellular] <-> acetaldehyde [cytoplasm] | several | - | - | -
citrate transport | citrate [extracellular] <-> citrate [cytoplasm] | several | - | - | -
CO2 transport | CO2 [cytoplasm] <-> CO2 [extracellular] | several | - | - | -
D-glucosamine 6-phosphate uniport | alpha-D-glucosamine 6-phosphate [extracellular] <-> alpha-D-glucosamine 6-phosphate [cytoplasm] | several | - | - | -
deoxyadenosine transport | 2'-deoxyadenosine [extracellular] -> 2'-deoxyadenosine [cytoplasm] | several | - | - | -
deoxycytidine transport | deoxycytidine [extracellular] -> deoxycytidine [cytoplasm] | several | - | - | -
deoxyguanosine transport | 2'-deoxyguanosine [extracellular] -> 2'-deoxyguanosine [cytoplasm] | several | - | - | -
deoxyinosine transport | 2'-deoxyinosine [extracellular] -> 2'-deoxyinosine [cytoplasm] | several | - | - | -
dTTP uniport | dTTP [extracellular] <-> dTTP [cytoplasm] | several | - | - | -
ethanol transport | ethanol [cytoplasm] <-> ethanol [extracellular] | several | - | - | -
myristate (n-C14:0) transport | myristate [extracellular] <-> myristate [cytoplasm] | several | - | - | -
formate transport | fumarate [extracellular] <-> fumarate [cytoplasm] | several | - | - | -
glycoaldehyde transport | glycolaldehyde [extracellular] <-> glycolaldehyde [cytoplasm] | several | - | - | -
guanosine transport | guanosine [extracellular] -> guanosine [cytoplasm] | several | - | - | -
H+ diffusion | H+ [extracellular] -> H+ [cytoplasm] | several | - | - | -
hypoxanthine transport | hypoxanthine [extracellular] <-> hypoxanthine [cytoplasm] | several | - | - | -
indole-3-acetaldehyde transport | indol-3-ylacetaldehyde [cytoplasm] <-> indol-3-ylacetaldehyde [extracellular] | several | - | - | -
inosine transport | inosine [extracellular] -> inosine [cytoplasm] | several | - | - | -
isoamyl alcohol transport | isoamylol [cytoplasm] <-> isoamylol [extracellular] | several | - | - | -
isobutyl alcohol transport | isobutanol [cytoplasm] <-> isobutanol [extracellular] | several | - | - | -
L-arabinitol transport | L-arabinitol [extracellular] <-> L-arabinitol [cytoplasm] | several | - | - | -
L-homoserine transport | L-homoserine [extracellular] <-> L-homoserine [cytoplasm] | several | - | - | -
L-malate transport | (S)-malate [extracellular] <-> (S)-malate [cytoplasm] | several | - | - | -
alpha-ketoglutarate/malate transporter | (S)-malate [extracellular] + 2-oxoglutarate [cytoplasm] <-> (S)-malate [cytoplasm] + 2-oxoglutarate [extracellular] | several | - | - | -
2-oxoglutarate transport | 2-oxoglutarate [extracellular] <-> 2-oxoglutarate [cytoplasm] | several | - | - | -
L-sorbose transport | L-sorbose [extracellular] <-> L-sorbose [cytoplasm] | several | - | HXT15 or HXT7 or HXT6 or HXT3 or HXT13 or HXT10 or HXT4 or HXT5 or HXT8 or HXT9 or HXT16 or HXT17 or HXT11 | -
NMN transport | NMN [extracellular] -> NMN [cytoplasm] | several | - | - | -
O2 transport | oxygen [extracellular] <-> oxygen [cytoplasm] | several | - | - | -
oxaloacetate transport | oxaloacetate [cytoplasm] <-> oxaloacetate [extracellular] | several | - | - | -
PAP uniport | adenosine 3',5'-bismonophosphate [extracellular] <-> adenosine 3',5'-bismonophosphate [cytoplasm] | several | - | - | -
phenylacetaldehyde transport | phenylacetaldehyde [cytoplasm] <-> phenylacetaldehyde [extracellular] | several | - | - | -
succinate transport | succinate [extracellular] <-> succinate [cytoplasm] | several | - | - | -
thymidine transport | thymidine [extracellular] <-> thymidine [cytoplasm] | several | - | - | -
tryptophol transport | tryptophol [cytoplasm] <-> tryptophol [extracellular] | several | - | - | -
xanthine transport | 9H-xanthine [extracellular] <-> 9H-xanthine [cytoplasm] | several | - | - | -
xanthosine transport | xanthosine [extracellular] -> xanthosine [cytoplasm] | several | - | - | -
xylitol transport | xylitol [extracellular] <-> xylitol [cytoplasm] | several | - | HXT15 or FPS1 | -
14-demethyllanosterol transport | 14-demethyllanosterol [extracellular] <-> 14-demethyllanosterol [cytoplasm] | several | - | - | -
ergosta-5,7,22,24(28)-tetraen-3beta-ol transport | ergosta-5,7,22,24(28)-tetraen-3beta-ol [extracellular] <-> ergosta-5,7,22,24(28)-tetraen-3beta-ol [cytoplasm] | several | - | - | -
octanoate (n-C8:0) transport | octanoate [extracellular] <-> octanoate [cytoplasm] | several | - | - | -
decanoate (n-C10:0) transport | decanoate [extracellular] <-> decanoate [cytoplasm] | several | - | - | -
Sodium transport ATPase 5 (EC 3.6.3.7) | ATP [cytoplasm] + H2O [cytoplasm] + sodium [cytoplasm] -> ADP [cytoplasm] + H+ [cytoplasm] + phosphate [cytoplasm] + sodium [extracellular] | several | 3.6.3.7 | ENA5 or ENA2 or ENA1 | -
Broad-range acid phosphatase DET1 (EC 3.1.3.-) (Decreased ergosterol transport protein 1) | ATP [cytoplasm] + H2O [cytoplasm] + sterols [extracellular] <-> ADP [cytoplasm] + H+ [cytoplasm] + phosphate [cytoplasm] + sterols [cytoplasm] | several | 3.1.3.- | DET1 or YOL075C | -
Protein PNS1 (pH nine-sensitive protein 1) | choline [cytoplasm] <-> choline [extracellular] | several | - | PNS1 | -
glycerol 2-phosphate(2-) transport | glycerol 2-phosphate(2-) [extracellular] <-> glycerol 2-phosphate(2-) [cytoplasm] | several | - | - | -
L-Threonine phosphate transport in via proton symport | H+ [extracellular] + O-phospho-L-threonine [extracellular] <-> H+ [cytoplasm] + O-phospho-L-threonine [cytoplasm] | several | - | - | -
Guanosine transport via proton symport | H+ [extracellular] + guanosine 2'-monophosphate [extracellular] <-> H+ [cytoplasm] + guanosine 2'-monophosphate [cytoplasm] | several | - | - | -
Guanosine transport via proton symport(for 3'-GMP) | H+ [extracellular] + 3'-GMP [extracellular] <-> H+ [cytoplasm] + 3'-GMP [cytoplasm] | several | - | - | -
2-Phosphoglycolate transport in/out via proton symport | H+ [extracellular] + 2-phosphoglycolate [extracellular] <-> H+ [cytoplasm] + 2-phosphoglycolate [cytoplasm] | several | - | - | -
cysteamine S-phosphate transport via proton symport | cysteamine S-phosphate [extracellular] <-> cysteamine S-phosphate [cytoplasm] | several | - | - | -
2-aminobutyrate transport | H+ [extracellular] + 2-aminobutanoate [extracellular] <-> H+ [cytoplasm] + 2-aminobutanoate [cytoplasm] | several | - | - | -
Uridine 2'-phosphate transport in via proton symport | H+ [extracellular] + uridine 2'-phosphate [extracellular] <-> H+ [cytoplasm] + uridine 2'-phosphate [cytoplasm] | several | - | - | -
3'-UMP transport in via proton symport | H+ [extracellular] + 3'-UMP [extracellular] <-> H+ [cytoplasm] + 3'-UMP [cytoplasm] | several | - | - | -
Gly-Met transport via proton symport | H+ [extracellular] + Gly-Met [extracellular] <-> H+ [cytoplasm] + Gly-Met [cytoplasm] | several | - | DAL5 or PTR2 | -
N-phosphocreatine transport | H+ [extracellular] + N-phosphocreatine [extracellular] <-> H+ [cytoplasm] + N-phosphocreatine [cytoplasm] | several | - | - | -
creatinine transport | H+ [extracellular] + creatinine [extracellular] <-> H+ [cytoplasm] + creatinine [cytoplasm] | several | - | - | -
L-arginine phosphate transport in/out via proton symport | H+ [extracellular] + N(omega)-phospho-L-arginine [extracellular] <-> H+ [cytoplasm] + N(omega)-phospho-L-arginine [cytoplasm] | several | - | - | -
Tripolyphosphate transport in via proton symport | H+ [extracellular] + triphosphate [extracellular] <-> H+ [cytoplasm] + triphosphate [cytoplasm] | several | - | - | -
Cytidine- 2'- Monophosphate transport in via proton symport | H+ [extracellular] + cytidine 2'-phosphate [extracellular] <-> H+ [cytoplasm] + cytidine 2'-phosphate [cytoplasm] | several | - | - | -
2',3'-Cyclic UMP transport in via proton symport | H+ [extracellular] + 2',3'-cyclic UMP [extracellular] <-> H+ [cytoplasm] + 2',3'-cyclic UMP [cytoplasm] | several | - | - | -
3-Sulfino-L-alanine transport via proton antiport | H+ [extracellular] + 3-sulfino-L-alanine [extracellular] <-> H+ [cytoplasm] + 3-sulfino-L-alanine [cytoplasm] | several | - | - | -
3AMP transport via diffusion (extracellular to periplasm) | 3'-AMP [extracellular] <-> 3'-AMP [cytoplasm] | several | - | - | -
Palatinose transport in via proton symport | H+ [extracellular] + 6-O-alpha-D-glucopyranosyl-D-fructofuranose [extracellular] <-> H+ [cytoplasm] + 6-O-alpha-D-glucopyranosyl-D-fructofuranose [cytoplasm] | several | - | - | -
Acetylcysteine transport via proton symport | H+ [extracellular] + N-acetyl-L-cysteine [extracellular] <-> H+ [cytoplasm] + N-acetyl-L-cysteine [cytoplasm] | several | - | - | -
etrathionate transport via diffusion | tetrathionate [extracellular] <-> tetrathionate [cytoplasm] | several | - | - | -
5-Dehydro-D-gluconate transport via proton symport | H+ [extracellular] + 5-dehydro-D-gluconate [extracellular] <-> H+ [cytoplasm] + 5-dehydro-D-gluconate [cytoplasm] | several | - | - | -
ala-L-asp-L transport via proton symport | H+ [extracellular] + Ala-Asp [extracellular] <-> H+ [cytoplasm] + Ala-Asp [cytoplasm] | several | - | DAL5 or PTR2 | -
2',3'-Cyclic CMP transport in via proton symport | H+ [extracellular] + 2',3'-cyclic CMP [extracellular] <-> H+ [cytoplasm] + 2',3'-cyclic CMP [cytoplasm] | several | - | - | -
Methanol diffusion | methanol [cytoplasm] -> methanol [extracellular] | several | - | - | -
alpha-Methyl-D-glucoside transport via proton symport | H+ [extracellular] + methyl alpha-D-glucopyranoside [extracellular] <-> H+ [cytoplasm] + methyl alpha-D-glucopyranoside [cytoplasm] | several | - | - | -
D-tagatose uptake via diffusion | D-tagatose [extracellular] <-> D-tagatose [cytoplasm] | several | - | HXT15 or HXT7 or HXT6 or HXT3 or HXT13 or HXT10 or HXT4 or HXT1 or HXT5 or HXT8 or HXT9 or HXT16 or HXT2 or HXT17 or HXT11 | -
Ala-Gln transport via proton symport | H+ [extracellular] + Ala-Gln [extracellular] <-> H+ [cytoplasm] + Ala-Gln [cytoplasm] | several | - | DAL5 or PTR2 | -
Ala-Thr transport via proton symport (extracellular to cytosol) | H+ [extracellular] + Ala-Thr [extracellular] <-> H+ [cytoplasm] + Ala-Thr [cytoplasm] | several | - | DAL5 or PTR2 | -
Gly-Asn transport via proton symport (extracellular to cytosol) | H+ [extracellular] + Gly-Asn [extracellular] <-> H+ [cytoplasm] + Gly-Asn [cytoplasm] | several | - | DAL5 or PTR2 | -
glycerol 1-phosphate transport | glycerol 1-phosphate [extracellular] <-> glycerol 1-phosphate [cytoplasm] | several | - | - | -
D-O-Phosphoserine transport in/out via proton symport | H+ [extracellular] + O-phosphonatooxy-D-serine(2-) [extracellular] <-> H+ [cytoplasm] + O-phosphonatooxy-D-serine(2-) [cytoplasm] | several | - | - | -
L-alanyl-L-glutamate transport in via proton symport | H+ [extracellular] + Ala-Glu [extracellular] <-> H+ [cytoplasm] + Ala-Glu [cytoplasm] | several | - | DAL5 or PTR2 | -
L-Cysteate transport via proton symport | H+ [extracellular] + L-cysteate [extracellular] <-> H+ [cytoplasm] + L-cysteate [cytoplasm] | several | - | - | -
2-Hydroxyethanesulfonate transport via proton symport | H+ [extracellular] + 2-hydroxyethane-1-sulfonate [extracellular] <-> H+ [cytoplasm] + 2-hydroxyethane-1-sulfonate [cytoplasm] | several | - | - | -
3-Oxalomalate transport via proton symport | H+ [extracellular] + 3-oxalomalate(3-) [extracellular] <-> H+ [cytoplasm] + 3-oxalomalate(3-) [cytoplasm] | several | - | - | -
Gly-Gln transport via proton symport | H+ [extracellular] + Gly-Gln [extracellular] <-> H+ [cytoplasm] + Gly-Gln [cytoplasm] | several | - | DAL5 or PTR2 | -
N-Acetylmethionine transport via proton symport | H+ [extracellular] + N(alpha)-acetyl-L-methionine [extracellular] <-> H+ [cytoplasm] + N(alpha)-acetyl-L-methionine [cytoplasm] | several | - | - | -
Phosphotyrosine transport via proton symport | H+ [extracellular] + O(4)-phospho-L-tyrosine [extracellular] <-> H+ [cytoplasm] + O(4)-phospho-L-tyrosine [cytoplasm] | several | - | - | -
Ala-His transport via proton symport | H+ [extracellular] + Ala-His [extracellular] <-> H+ [cytoplasm] + Ala-His [cytoplasm] | several | - | DAL5 or PTR2 | -
thymidine 3-monophosphate transport | thymidine 3'-monophosphate [extracellular] <-> thymidine 3'-monophosphate [cytoplasm] | several | - | - | -
thymidine 5-monophosphate transport | thymidine 5'-monophosphate [extracellular] <-> thymidine 5'-monophosphate [cytoplasm] | several | - | - | -
Gly-Glu transport via proton symport (extracellular to cytosol) | H+ [extracellular] + Gly-Glu [extracellular] <-> H+ [cytoplasm] + Gly-Glu [cytoplasm] | several | - | DAL5 or PTR2 | -
23cGMP transport via diffusion (extracellular to periplasm) | 2',3'-cyclic GMP [extracellular] <-> 2',3'-cyclic GMP [cytoplasm] | several | - | - | -
D-Glycerate 2-phosphate transport in/out via proton symport | H+ [extracellular] + 2-phospho-D-glyceric acid [extracellular] <-> 2-phospho-D-glyceric acid [cytoplasm] + H+ [cytoplasm] | several | - | - | -
3-Phospho-D-glycerate transport in/out via proton symport | H+ [extracellular] + 3-phosphonato-D-glycerate(3-) [extracellular] <-> 3-phosphonato-D-glycerate(3-) [cytoplasm] + H+ [cytoplasm] | several | - | - | -
D-glucose 1-phosphate transport via diffusion | D-glucose 1-phosphate [extracellular] <-> D-glucose 1-phosphate [cytoplasm] | several | - | - | -
carbamoyl phosphate nuclear transport via diffusion | carbamoyl phosphate [extracellular] <-> carbamoyl phosphate [cytoplasm] | several | - | - | -
Met-Ala transport via proton symport (extracellular to cytosol) | H+ [extracellular] + Met-Ala [extracellular] <-> H+ [cytoplasm] + Met-Ala [cytoplasm] | several | - | DAL5 or PTR2 | -
O-Phospho-L-serine transport in via proton symport | H+ [extracellular] + 3-phospho-serine [extracellular] <-> 3-phospho-serine [cytoplasm] + H+ [cytoplasm] | several | - | - | -
GMP transport via proton symport | H+ [extracellular] + GMP [extracellular] <-> GMP [cytoplasm] + H+ [cytoplasm] | several | - | - | -
myo-inositol phosphate transport via diffusion (extracellular to periplasm) | myo-inositol hexakisphosphate [extracellular] <-> myo-inositol hexakisphosphate [cytoplasm] | several | - | - | -
D-glucose 6-phosphate transport | D-glucose 6-phosphate [extracellular] <-> D-glucose 6-phosphate [cytoplasm] | several | - | - | -
UMP transport | UMP [extracellular] <-> UMP [cytoplasm] | several | - | - | -
Phosphoenolpyruvate transport in via proton symport | H+ [extracellular] + phosphoenolpyruvate [extracellular] <-> H+ [cytoplasm] + phosphoenolpyruvate [cytoplasm] | several | - | - | -
Mannose 6-phosphate transport via diffusion (extracellular to periplasm) | D-mannose 6-phosphate [extracellular] <-> D-mannose 6-phosphate [cytoplasm] | several | - | - | -
O-Phosphoryl-Ethanolamine transport in via proton symport | H+ [extracellular] + O-phosphoethanolamine [extracellular] <-> H+ [cytoplasm] + O-phosphoethanolamine [cytoplasm] | several | - | DNF2 | -
6-Phospho-D-gluconate transport in/out via proton symport | H+ [extracellular] + 6-phospho-D-gluconate [extracellular] <-> 6-phospho-D-gluconate [cytoplasm] + H+ [cytoplasm] | several | - | - | -
MAN1P transport in/out via proton symport | H+ [extracellular] + D-mannose 1-phosphate [extracellular] <-> D-mannose 1-phosphate [cytoplasm] + H+ [cytoplasm] | several | - | - | -
Pyrophosphate transport in via proton symport | 2 H+ [extracellular] + diphosphate [extracellular] <-> diphosphate [cytoplasm] + 2 H+ [cytoplasm] | several | - | - | -
Choline phosphate intracellular transport | choline phosphate [extracellular] <-> choline phosphate [cytoplasm] | several | - | - | -
thiosulfate transport | thiosulfate [extracellular] <-> thiosulfate [cytoplasm] | several | - | - | -
AMP transport in/out via proton symport | H+ [extracellular] + AMP [extracellular] <-> AMP [cytoplasm] + H+ [cytoplasm] | several | - | - | -
23cAMP transport via diffusion (extracellular to periplasm) | 2',3'-cyclic AMP [extracellular] <-> 2',3'-cyclic AMP [cytoplasm] | several | - | - | -
Adenosine- 2'-Monophosphate transport in via proton symport | H+ [extracellular] + adenosine 2'-phosphate [extracellular] <-> adenosine 2'-phosphate [cytoplasm] + H+ [cytoplasm] | several | - | - | -
CMP transport in/out via proton symport | H+ [extracellular] + CMP [extracellular] <-> CMP [cytoplasm] + H+ [cytoplasm] | several | - | - | -
D-glucosamine transport via diffusion (extracellular to periplasm) | D-Glucosamine [extracellular] <-> D-Glucosamine [cytoplasm] | several | - | - | -
Dihydroxyacetone transport via facilitated diffusion | glycerone [extracellular] <-> glycerone [cytoplasm] | several | - | - | -
Ala-Leu transport via proton symport (extracellular to cytosol) | H+ [extracellular] + Ala-Leu [extracellular] <-> H+ [cytoplasm] + Ala-Leu [cytoplasm] | several | - | DAL5 or PTR2 | -
L-alanylglycine transport via proton antiport | H+ [extracellular] + Ala-Gly [extracellular] <-> H+ [cytoplasm] + Ala-Gly [cytoplasm] | several | - | DAL5 or PTR2 | -
N-acetyl-L-glutamate transport | N-acetyl-L-glutamate [extracellular] <-> N-acetyl-L-glutamate [cytoplasm] | several | - | - | -
Lipoamide transport via proton symport | H+ [extracellular] + lipoamide [extracellular] <-> H+ [cytoplasm] + lipoamide [cytoplasm] | several | - | - | -
L-methionine S-oxide transport via diffusion (extracellular) | L-Methionine S-oxide [extracellular] <-> L-Methionine S-oxide [cytoplasm] | several | - | - | -
Cysteamine transport via proton antiport | H+ [extracellular] + cysteamine [extracellular] <-> H+ [cytoplasm] + cysteamine [cytoplasm] | several | - | - | -
Ca(2+) transport | H+ [extracellular] + Ca(2+) [extracellular] <-> H+ [cytoplasm] + Ca(2+) [cytoplasm] | several | - | SMF1 | -
chloride transport | chloride [extracellular] <-> chloride [cytoplasm] | several | - | BOR1 | -
Cu2(+) transport | H+ [extracellular] + Cu2(+) [extracellular] <-> H+ [cytoplasm] + Cu2(+) [cytoplasm] | several | - | SMF1 | -
Mn(2+) transport | H+ [extracellular] + Mn(2+) [extracellular] <-> H+ [cytoplasm] + Mn(2+) [cytoplasm] | several | - | ALR1 | -
Zn(2+) transport | H+ [extracellular] + Zn(2+) [extracellular] <-> H+ [cytoplasm] + Zn(2+) [cytoplasm] | several | - | ZRT1 or ZRT2 | -
Mg(2+) transport | H+ [extracellular] + Mg(2+) [extracellular] <-> H+ [cytoplasm] + Mg(2+) [cytoplasm] | several | - | HIP1 or ALR1 | -
ethyl hexanoate transport | ethyl hexanoate [cytoplasm] <-> ethyl hexanoate [extracellular] | several | - | - | -
ethyl octanoate transport | ethyl octanoate [cytoplasm] <-> ethyl octanoate [extracellular] | several | - | - | -
ethyl butanoate transport | ethyl butanoate [cytoplasm] <-> ethyl butanoate [extracellular] | several | - | - | -
hexyl acetate transport | hexyl acetate [cytoplasm] -> hexyl acetate [extracellular] | several | - | - | -
ethyl decanoate transport | ethyl decanoate [cytoplasm] -> ethyl decanoate [extracellular] | several | - | - | -
propanal transport, cytosol | propanal [cytoplasm] <-> propanal [extracellular] | several | - | - | -
1-propyl alcohol transport, cytosol | propanol [cytoplasm] <-> propanol [extracellular] | several | - | - | -
methional transport, cytosol | methional [cytoplasm] <-> methional [extracellular] | several | - | - | -
methionol transport, cytosol | methionol [cytoplasm] <-> methionol [extracellular] | several | - | - | -
(4-hydroxyphenyl)acetaldehyde transport, cytosol | (4-hydroxyphenyl)acetaldehyde [cytoplasm] <-> (4-hydroxyphenyl)acetaldehyde [extracellular] | several | - | - | -
tyrosol transport, cytosol | tyrosol [cytoplasm] <-> tyrosol [extracellular] | several | - | - | -
tyrosyl acetate transport | tyrosyl acetate [cytoplasm] -> tyrosyl acetate [extracellular] | several | - | - | -
methionyl acetate transport | methionyl acetate [cytoplasm] -> methionyl acetate [extracellular] | several | - | - | -
propyl acetate transport | propyl acetate [cytoplasm] -> propyl acetate [extracellular] | several | - | - | -
ethyl-(2S)-lactate transport | ethyl (2S)-lactate [cytoplasm] <-> ethyl (2S)-lactate [extracellular] | several | - | - | -
ethyl-(2R)-lactate transport | ethyl (2R)-lactate [cytoplasm] <-> ethyl (2R)-lactate [extracellular] | several | - | - | -
diethyl-succinate transport | diethyl succinate [cytoplasm] <-> diethyl succinate [extracellular] | several | - | - | -
monoethyl-succinate transport | monoethyl succinate [cytoplasm] <-> monoethyl succinate [extracellular] | several | - | - | -
ethyl-benzoate transport | ethyl benzoate [cytoplasm] <-> ethyl benzoate [extracellular] | several | - | - | -
ethyl-pyruvate transport | ethyl pyruvate [cytoplasm] <-> ethyl pyruvate [extracellular] | several | - | - | -
benzyl-acetate transport | benzyl acetate [cytoplasm] <-> benzyl acetate [extracellular] | several | - | - | -
ethyl-isobutyrate transport | ethyl isobutyrate [cytoplasm] <-> ethyl isobutyrate [extracellular] | several | - | - | -
ethyl-2-methylbutyrate transport | ethyl 2-methylbutyrate [cytoplasm] <-> ethyl 2-methylbutyrate [extracellular] | several | - | - | -
glycerol transport | glycerol [extracellular] + H+ [extracellular] -> glycerol [cytoplasm] + H+ [cytoplasm] | several | - | STL1 or GUP1 or GUP2 | 15703210, 21623372
glycerol transport via channel | glycerol [cytoplasm] -> glycerol [extracellular] | several | - | AQY3 or FPS1 | -